AGORA2 Salmonella enterica subsp enterica serovar Bareilly str 06 0784: Fructose and mannose metabolism
Organism: Salmonella enterica subsp enterica serovar Bareilly str 06 0784
29 reactions and 58 genes.

1. ATP:D-allose 6-phosphotransferase (A6PT)
   D-Allose + ATP <-> ADP + D-Allose 6-phosphate + H+  (cytosol)
   Genes: WP_000291333.1

2. alpha-D-mannosyl-3-phosphoglycerate phosphohydrolase (AMPGPH)
   2-(alpha-D-Mannosyl)-3-phosphoglycerate + H2O <-> H+ + 2(alpha-D-Mannosyl)-D-glycerate + phosphate  (cytosol)
   Genes: WP_001748281.1

3. D-Fructose 2-phosphate phosphatase (DF2PP)
   beta-D-Fructose 2-phosphate + H2O <-> D-Fructose + H+ + phosphate  (cytosol)
   Genes: WP_000840112.1

4. Hexokinase (D-Fructose:ATP) (HEX7), EC 2.7.1.1, 2.7.1.4
   ATP + D-Fructose -> ADP + D-Fructose 6-phosphate + H+  (cytosol)
   Genes: B386_RS0111165 or WP_001219273.1

5. ADP:D-fructose-6-phosphate 1-phosphotransferase (ADP1P)
   ADP + D-Fructose 6-phosphate <-> AMP + D-Fructose 1,6-bisphosphate + H+  (cytosol)
   Genes: WP_000844728.1 or WP_000350272.1 or B386_RS0120600 or WP_001736115.1 or B386_RS0117060

6. mannitol-1-phosphate 5-dehydrogenase (M1PD), EC 1.1.1.17
   D-Mannitol 1-phosphate + NAD+ <-> D-Fructose 6-phosphate + H+ + NADH  (cytosol)
   Genes: (B386_RS0116580 or WP_016699080.1) or (WP_016699080.1 or B386_RS0116580)

7. Mannose-6-Phosphate Isomerase (MAN6PI), EC 5.3.1.8
   D-Mannose 6-phosphate <-> D-Fructose 6-phosphate  (cytosol)
   Genes: B386_RS0122760 or B386_RS0111140 or WP_001170627.1 or B386_RS0104390 or B386_RS0122875

8. sorbitol-6-phosphate dehydrogenase (SBTPD), EC 1.1.1.140
   NAD+ + D-Sorbitol 6-phosphate <-> D-Fructose 6-phosphate + H+ + NADH  (cytosol)
   Genes: B386_RS0111685 or B386_RS0111685

9. Ketohexokinase (KHK), EC 2.7.1.3
   ATP + D-Fructose -> ADP + D-Fructose 1-phosphate + H+  (cytosol)
   Genes: B386_RS0122945

10. D-Fructose 1-Phosphate D-Glyceraldehyde-3-Phosphate-Lyase (FBA2), EC 4.1.2.13
   D-Fructose 1-phosphate <-> Dihydroxyacetone phosphate + D-Glyceraldehyde  (cytosol)
   Genes: B386_RS0114510

11. L-fuculose 1-phosphate aldolase (FCLPA), EC 4.1.2.17
   L-Fuculose 1-phosphate <-> Dihydroxyacetone phosphate + (S)-lactaldehyde  (cytosol)
   Genes: B386_RS0118845 or B386_RS0107170

12. Rhamnulose-1-phosphate aldolase (RMPA), EC 4.1.2.19
   L-Rhamnulose 1-phosphate <-> Dihydroxyacetone phosphate + (S)-lactaldehyde  (cytosol)
   Genes: WP_001179685.1 or B386_RS0111275

13. Triokinase (TRIOK), EC 2.7.1.28
   ATP + D-Glyceraldehyde -> ADP + Glyceraldehyde 3-phosphate + H+  (cytosol)
   Genes: B386_RS0121205 or WP_000706368.1 or WP_000706331.1 or B386_RS0113445 or B386_RS0112265 or WP_000706484.1

14. xylose isomerase (XYLI2), EC 5.3.1.5
   D-glucose <-> D-Fructose  (cytosol)
   Genes: (B386_RS0116450 or WP_001149565.1) or (WP_000790025.1 or B386_RS0109750)

15. ATP:erythritol 4-phosphotransferase (ETLPT)
   ATP + Erythritol <-> ADP + D-Erythritol 4-phosphate  (cytosol)
   Genes: WP_000136811.1 or B386_RS0111065

16. Fructose-2, 6-Bisphosphate 2-Phosphatase (FBP26), EC 3.1.3.46
   beta-D-fructofuranose 2,6-bisphosphate(4-) + H2O -> D-Fructose 6-phosphate + phosphate  (cytosol)
   Genes: B386_RS0101720 or B386_RS0100105 or WP_023239717.1 or B386_RS0110970

17. L-fucose isomerase (FCI), EC 5.3.1.25
   L-fucose <-> L-fuculose  (cytosol)
   Genes: B386_RS0118855 or WP_000724120.1

18. L-fuculokinase (FCLK), EC 2.7.1.51
   ATP + L-fuculose -> ADP + L-Fuculose 1-phosphate + H+  (cytosol)
   Genes: B386_RS0118860 or WP_023238798.1

19. Fucokinase (FK), EC 2.7.1.52
   ATP + L-fucose -> ADP + L-Fucose 1-phosphate + H+  (cytosol)
   Genes: B386_RS0112765 or WP_000091249.1 or WP_001520582.1

20. Mannose-1-Phosphate Guanylyltransferase (GDP) (MAN1PT2), EC 2.7.7.22
   GDP + H+ + D-Mannose 1-phosphate -> GDP-alpha-D-mannose(2-) + phosphate  (cytosol)
   Genes: (B386_RS0122875 or B386_RS0122760) or (B386_RS0122760 or B386_RS0122875)

21. GDP-D-Mannose Dehydratase (GMAND), EC 4.2.1.47
   GDP-alpha-D-mannose(2-) -> GDP-4-dehydro-6-deoxy-alpha-D-mannose(2-) + H2O  (cytosol)
   Genes: WP_000048160.1 or B386_RS0122740

22. GDP-L-Fucose Synthase (GFUCS), EC 1.1.1.271
   GDP-4-dehydro-6-deoxy-alpha-D-mannose(2-) + H+ + NADPH -> GDP-L-fucose(2-) + NADP+  (cytosol)
   Genes: B386_RS0122745

23. Alpha-galactosidase (EC 3.2.1.22) (MANA4)
   H2O + mannotriose (beta-1,4) <-> D-Galactose + Melibiose  (cytosol)
   Genes: B386_RS0109340

24. mannitol:NAD+ 1-oxidoreductase (MNLOR)
   D-Mannitol + NAD+ <-> H+ + D-Mannose + NADH  (cytosol)
   Genes: WP_000965540.1

25. Hexokinase (D-Mannose:ATP) (HEX4), EC 2.7.1.1, 2.7.1.7
   ATP + D-Mannose -> ADP + H+ + D-Mannose 6-phosphate  (cytosol)

26. L-rhamnose isomerase (RMI), EC 5.3.1.14
   L-Rhamnose <-> L-Rhamnulose  (cytosol)
   Genes: (B386_RS0111270 or WP_000211470.1) or (WP_000211470.1 or B386_RS0111270)

27. rhamnulokinase (RMK), EC 2.7.1.5
   ATP + L-Rhamnulose -> ADP + H+ + L-Rhamnulose 1-phosphate  (cytosol)
   Genes: B386_RS0111265 or WP_000143957.1

28. D-Sorbitol Dehydrogenase (D-Fructose Producing) (SBTD_D2), EC 1.1.1.14, 1.1.1.15
   NAD+ + D-glucitol -> D-Fructose + H+ + NADH  (cytosol)

29. salicylaldehyde:NAD+ oxidoreductase (SCALDOR)
   H2O + NAD+ + Salicylaldehyde <-> 2 H+ + NADH + Salicylic acid, o-Hydroxybenzoic acid  (cytosol)
   Genes: WP_000799937.1 or B386_RS0107895

Genes: WP_000291333.1, WP_000844728.1, WP_000350272.1, B386_RS0120600, WP_001736115.1, B386_RS0117060, WP_001748281.1, WP_000840112.1, WP_000136811.1, B386_RS0111065, B386_RS0114510, B386_RS0101720, B386_RS0100105, WP_023239717.1, B386_RS0110970, B386_RS0118855, WP_000724120.1, B386_RS0118860, WP_023238798.1, B386_RS0118845, B386_RS0107170, B386_RS0112765, WP_000091249.1, WP_001520582.1, B386_RS0122745, WP_000048160.1, B386_RS0122740, B386_RS0111165, WP_001219273.1, B386_RS0122945, B386_RS0116580, WP_016699080.1, B386_RS0122875, B386_RS0122760, B386_RS0111140, WP_001170627.1, B386_RS0104390, B386_RS0109340, WP_000965540.1, B386_RS0111270, WP_000211470.1, B386_RS0111265, WP_000143957.1, WP_001179685.1, B386_RS0111275, B386_RS0111685, WP_000799937.1, B386_RS0107895, B386_RS0121205, WP_000706368.1, WP_000706331.1, B386_RS0113445, B386_RS0112265, WP_000706484.1, B386_RS0116450, WP_001149565.1, WP_000790025.1, B386_RS0109750